One subsystem of Limosilactobacillus_mucosae_MAG_01_testmultiplegenomes (TheMEMOLab/SalmonMicrobialGenomeAtlas_SMGA), a genome-scale metabolic model of Limosilactobacillus mucosae: 3 reactions and 3 genes.

1. biotin-[acetyl-CoA-carboxylase] ligase, irreversible
   Biotinyl-5-AMP + Diphosphate => ATP + Biotin + H+  (cytosol)
   Genes: Limosilactobacillus_mucosae_MAG_01__testmultiplegenomes.RAST.CDS.184

2. Holocarboxylase Synthestase (Biotin Protein Ligase)
   Apocarboxylase (Lys residue) + Biotinyl-5-AMP => AMP + Holocarboxylase (biotin covalent bound to Lys residue of apoC) + H+  (cytosol)
   Genes: Limosilactobacillus_mucosae_MAG_01__testmultiplegenomes.RAST.CDS.184

3. biotin-carboxyl-carrier-protein:carbon-dioxide ligase (ADP-forming)
   Holocarboxylase (biotin covalent bound to Lys residue of apoC) + ATP + Bicarbonate => ADP + Carboxybiotin-carboxyl-carrier protein + H+ + phosphate  (cytosol)
   Genes: Limosilactobacillus_mucosae_MAG_01__testmultiplegenomes.RAST.CDS.489 and Limosilactobacillus_mucosae_MAG_01__testmultiplegenomes.RAST.CDS.184 and Limosilactobacillus_mucosae_MAG_01__testmultiplegenomes.RAST.CDS.487

Subsystem: Biotin metabolism